Path2Models BMID000000140290: Biosynthesis of unsaturated fatty acids
Organism: Zobellia galactanivorans (strain DSM 12802 / CIP 106680 / NCIMB 13871 / Dsij)
12 reactions and 19 genes.
The model assigns no subsystems; reactions are grouped by the KEGG pathway of their KEGG reaction, so a group may be only a fragment of its pathway. Arrows are two-way because the pipeline did not curate directions.

1. Acyl-[acyl-carrier-protein],hydrogen-donor:oxygen oxidoreductase, EC 1.14.19.2
   Oleoyl-[acyl-carrier protein] + 2 H2O + an oxidized electron acceptor ⇌ Octadecanoyl-[acyl-carrier protein] + AH2 + dioxygen  (intracellular)
   Genes: zobellia_1485

2. R07765, EC 1.3.1.93
   H(+) + NADH(2-) + (2E)-Octadecenoyl-[acp] ⇌ Octadecanoyl-[acyl-carrier protein] + NAD(+)  (intracellular)
   Genes: zobellia_4763 or zobellia_551

3. steroyl-CoA,hydrogen-donor:oxygen oxidoreductase, EC 1.14.19.1
   2 H(+) + 2 ferrocytochrome b5 + stearoyl-CoA(4-) + dioxygen ⇌ 2 ferricytochrome b5 + 2 H2O + oleoyl-CoA(4-)  (intracellular)
   Genes: zobellia_1485

4. Oleoyl-CoA hydrolase, EC 3.1.2.-, 3.1.2.2, 3.1.2.20
   H2O + oleoyl-CoA(4-) ⇌ H(+) + CoA + oleate  (intracellular)
   Genes: zobellia_3514

5. R07764, EC 4.2.1.134
   H2O + (2E)-Octadecenoyl-[acp] ⇌ 3-Hydroxyoctadecanoyl-[acp]  (intracellular)
   Genes: zobellia_2057 or zobellia_4385

6. R07763, EC 1.1.1.100
   H(+) + 3-Oxostearoyl-[acp] + NADPH ⇌ 3-Hydroxyoctadecanoyl-[acp] + NADP(+)  (intracellular)
   Genes: zobellia_2079 or zobellia_2482 or zobellia_2622 or zobellia_279 or zobellia_3474 or zobellia_4521 or zobellia_4684

7. R07759, EC 1.1.1.-, 1.1.1.211, 1.1.1.330
   H(+) + 3-oxooctadecanoyl-CoA(4-) + NADPH ⇌ 3-hydroxyoctadecanoyl-CoA(4-) + NADP(+)  (intracellular)
   Genes: zobellia_2079 or zobellia_2482 or zobellia_2622 or zobellia_279 or zobellia_3474 or zobellia_4521 or zobellia_4684

8. R07762, EC 2.3.1.179, 2.3.1.199, 2.3.1.41
   CO(2) + 3-Oxostearoyl-[acp] + holo-[acyl-carrier protein] ⇌ carboxyacetyl-[acyl-carrier protein] + palmitoyl-[acyl-carrier protein]  (intracellular)
   Genes: zobellia_1591 or zobellia_4213 or zobellia_2066 or zobellia_2078

9. R07950, EC 1.3.3.6
   FAD + (6Z,9Z,12Z,15Z,18Z)-Tetracosapentaenoyl-CoA ⇌ FADH2 + (2E,6Z,9Z,12Z,15Z,18Z)-Tetracosahexa-2,6,9,12,15,18-enoyl-CoA  (intracellular)
   Genes: zobellia_2370

10. Stearoyl-CoA hydrolase, EC 3.1.2.2, 3.1.2.20
   H2O + stearoyl-CoA(4-) ⇌ H(+) + CoA + stearate  (intracellular)
   Genes: zobellia_3514

11. Palmitoyl-CoA hydrolase, EC 3.1.2.2, 3.1.2.22
   H2O + palmitoyl-CoA ⇌ H(+) + palmitate + CoA  (intracellular)
   Genes: zobellia_3514 or zobellia_94

12. R07934, EC 1.3.3.6
   FAD + (6Z,9Z,12Z,15Z,18Z,21Z)-Tetracosahexaenoyl-CoA ⇌ FADH2 + (2E,6Z,9Z,12Z,15Z,18Z,21Z)-Tetracosahepta-2,6,9,12,15,18,21-enoyl- CoA  (intracellular)
   Genes: zobellia_2370

Genes: zobellia_1485, zobellia_4763, zobellia_551, zobellia_2057, zobellia_4385, zobellia_1591, zobellia_4213, zobellia_2066, zobellia_2078, zobellia_2079, zobellia_2482, zobellia_2622, zobellia_279, zobellia_3474, zobellia_4521, zobellia_4684, zobellia_2370, zobellia_3514, zobellia_94